F_prausnitzii_A2165 (cumbof/muODE): glycine betaine degradation III
Organism: an organism or community that the file does not name
6 reactions and 1 gene.

- H2O + 2-iminiopropanoate -> Pyruvate + NH3 in the cytosol. 2-iminopropanoate deaminase (EC 3.5.99.10), no gene assigned.
- L-Serine -> Pyruvate + NH3 in the cytosol. L-serine ammonia-lyase (EC 4.3.1.19), encoded by CP022479_1_1689.
- L-Serine <-> H2O + Dehydroalanine in the cytosol. L-Serine hydro-lyase (deaminating) (EC 4.3.1.17), encoded by CP022479_1_1689.
- H2O + Dehydroalanine -> Pyruvate + NH3 in the cytosol. 2-Aminoacrylate aminohydrolase (EC 4.3.1.17), encoded by CP022479_1_1689.
- H2O + Glycine + 5-10-Methylenetetrahydrofolate <-> L-Serine + Tetrahydrofolate in the cytosol. 5,10-Methylenetetrahydrofolate:glycine hydroxymethyltransferase (EC 2.1.2.1), no gene assigned.
- L-Serine + H4MPT -> H2O + Glycine + 5,10-Methylenetetrahydromethanopterin in the cytosol. 5,10-methylenetetrahydromethanopterin:glycine hydroxymethyltransferase (EC 2.1.2.1), no gene assigned. Closed in the default model.